A KEGG organism pathway
Organism: Haloarcula sp. JP-L23 (Prokaryotes > Archaea > Methanobacteriota > Haloarcula) (part 3 of 6)
The steps and any description are KEGG's general ones. This genome's genes are matched to them by orthology.

[Reaction sequence 42]
(13) (S)-3-Hydroxybutanoyl-CoA <=> Acetoacetyl-CoA. (S)-3-Hydroxybutanoyl-CoA + NAD+ <=> Acetoacetyl-CoA + NADH + H+ (R01975, EC 1.1.1.35). Catalysed by enoyl-CoA hydratase / 3-hydroxyacyl-CoA dehydrogenase: G9465_11665.
(14) Acetoacetyl-CoA <=> Acetyl-CoA. Reaction R00238 (G9465_09050, G9465_09095, G9465_11490, G9465_18160, G9465_21940, G9465_23120, G9465_01990), as in step 1 of reaction sequence 8.

[Reaction sequence 43 (genes listed for only part of it)]
(1) alpha-D-Glucose <=> alpha-D-Glucose 6-phosphate. ATP + alpha-D-Glucose <=> ADP + alpha-D-Glucose 6-phosphate (R01786, EC 2.7.1.2). Catalysed by glucokinase: G9465_11190.
(2) alpha-D-Glucose 6-phosphate <=> D-Fructose 6-phosphate (R13199, EC 5.3.1.9). Catalysed by glucose-6-phosphate isomerase: G9465_00530.
(3) D-Fructose 6-phosphate <=> D-Fructose 1,6-bisphosphate. Reaction R00756 or R05805. No gene is listed for this step.
(4) D-Fructose 1,6-bisphosphate <=> Glycerone phosphate + D-Glyceraldehyde 3-phosphate. Reaction R01068 (G9465_06695, G9465_13160, G9465_07475), as in step 7 of reaction sequence 5.
(5) Glycerone phosphate <=> D-Glyceraldehyde 3-phosphate. Reaction R01015 (tpiA), as in step 6 of reaction sequence 5.
(6) D-Glyceraldehyde 3-phosphate <=> 3-Phospho-D-glyceroyl phosphate. Reaction R01061 (gap, G9465_04740), as in step 5 of reaction sequence 5. Alternatively: Reaction R01063 (G9465_04740), as in step 5 of reaction sequence 5.
(7) 3-Phospho-D-glyceroyl phosphate <=> 3-Phospho-D-glycerate. Reaction R01512 (G9465_05160), as in step 4 of reaction sequence 5.
(8) 3-Phospho-D-glycerate <=> 2-Phospho-D-glycerate. Reaction R01518 (G9465_17095, G9465_02200), as in step 3 of reaction sequence 5.
(9) 2-Phospho-D-glycerate <=> Phosphoenolpyruvate. Reaction R00658 (eno), as in step 2 of reaction sequence 5.
(10) Phosphoenolpyruvate <=> Pyruvate. ATP + Pyruvate <=> ADP + Phosphoenolpyruvate (R00200, EC 2.7.1.40). Catalysed by pyruvate kinase: pyk (G9465_11185).

[Reaction sequence 44 (genes listed for only part of it)]
(1) L-Aspartate <=> 4-Phospho-L-aspartate. Reaction R00480 (G9465_02430), as in step 1 of reaction sequence 11.
(2) 4-Phospho-L-aspartate <=> L-Aspartate 4-semialdehyde. Reaction R02291 (asd), as in step 2 of reaction sequence 11.
(3) L-Aspartate 4-semialdehyde <=> (2S,4S)-4-Hydroxy-2,3,4,5-tetrahydrodipicolinate. L-Aspartate 4-semialdehyde + Pyruvate <=> (2S,4S)-4-Hydroxy-2,3,4,5-tetrahydrodipicolinate + H2O (R10147, EC 4.3.3.7). Catalysed by 4-hydroxy-tetrahydrodipicolinate synthase: G9465_08085, G9465_22040, G9465_23485.
(4) (2S,4S)-4-Hydroxy-2,3,4,5-tetrahydrodipicolinate <=> 2,3,4,5-Tetrahydrodipicolinate. 2,3,4,5-Tetrahydrodipicolinate + NAD+ + H2O <=> (2S,4S)-4-Hydroxy-2,3,4,5-tetrahydrodipicolinate + NADH + H+ (R04198, EC 1.17.1.8). Catalysed by 4-hydroxy-tetrahydrodipicolinate reductase: dapB (G9465_08080). Alternatively: 2,3,4,5-Tetrahydrodipicolinate + NADP+ + H2O <=> (2S,4S)-4-Hydroxy-2,3,4,5-tetrahydrodipicolinate + NADPH + H+ (R04199, EC 1.17.1.8). Catalysed by 4-hydroxy-tetrahydrodipicolinate reductase: dapB.
(5) 2,3,4,5-Tetrahydrodipicolinate <=> N-Succinyl-2-L-amino-6-oxoheptanedioate. Succinyl-CoA + 2,3,4,5-Tetrahydrodipicolinate + H2O <=> CoA + N-Succinyl-2-L-amino-6-oxoheptanedioate (R04365, EC 2.3.1.117). Catalysed by 2,3,4,5-tetrahydropyridine-2,6-dicarboxylate N-succinyltransferase: G9465_08075.
(6) N-Succinyl-2-L-amino-6-oxoheptanedioate <=> N-Succinyl-LL-2,6-diaminoheptanedioate. Reaction R04475. No gene is listed for this step.
(7) N-Succinyl-LL-2,6-diaminoheptanedioate <=> LL-2,6-Diaminoheptanedioate. N-Succinyl-LL-2,6-diaminoheptanedioate + H2O <=> Succinate + LL-2,6-Diaminoheptanedioate (R02734, EC 3.5.1.18). Catalysed by succinyl-diaminopimelate desuccinylase: G9465_08055.
(8) LL-2,6-Diaminoheptanedioate <=> meso-2,6-Diaminoheptanedioate (R02735, EC 5.1.1.7). Catalysed by diaminopimelate epimerase: dapF (G9465_20675).
(9) meso-2,6-Diaminoheptanedioate <=> L-Lysine. meso-2,6-Diaminoheptanedioate <=> L-Lysine + CO2 (R00451, EC 4.1.1.20). Catalysed by diaminopimelate decarboxylase: lysA (G9465_08060), G9465_20705.

[Reaction sequence 45 (genes listed for only part of it)]
(1) CO2 + D-Ribulose 1,5-bisphosphate <=> 3-Phospho-D-glycerate. Reaction R00024. No gene is listed for this step.
(2) 3-Phospho-D-glycerate <=> 3-Phospho-D-glyceroyl phosphate. Reaction R01512 (G9465_05160), as in step 4 of reaction sequence 5.
(3) 3-Phospho-D-glyceroyl phosphate <=> D-Glyceraldehyde 3-phosphate. Reaction R01061 (gap, G9465_04740), as in step 5 of reaction sequence 5. Alternatively: Reaction R01063 (G9465_04740), as in step 5 of reaction sequence 5.
(4) D-Glyceraldehyde 3-phosphate <=> Glycerone phosphate. Reaction R01015 (tpiA), as in step 6 of reaction sequence 5.
(5) D-Glyceraldehyde 3-phosphate + Glycerone phosphate <=> D-Fructose 1,6-bisphosphate. Reaction R01068 (G9465_06695, G9465_13160, G9465_07475), as in step 7 of reaction sequence 5.
(6) D-Fructose 1,6-bisphosphate <=> D-Fructose 6-phosphate. Reaction R00762 (G9465_06695, G9465_08990, G9465_13735), as in step 8 of reaction sequence 5.
(7) D-Fructose 6-phosphate + D-Glyceraldehyde 3-phosphate <=> D-Erythrose 4-phosphate + D-Xylulose 5-phosphate. Reaction R01067. No gene is listed for this step.
(8) D-Erythrose 4-phosphate + Glycerone phosphate <=> Sedoheptulose 1,7-bisphosphate. Sedoheptulose 1,7-bisphosphate <=> Glycerone phosphate + D-Erythrose 4-phosphate (R01829, EC 4.1.2.13). Catalysed by fructose-bisphosphate aldolase, class I: G9465_13160.
(9) From the product of step 7: D-Erythrose 4-phosphate + D-Fructose 6-phosphate <=> Sedoheptulose 7-phosphate + D-Glyceraldehyde 3-phosphate. Sedoheptulose 7-phosphate + D-Glyceraldehyde 3-phosphate <=> D-Erythrose 4-phosphate + D-Fructose 6-phosphate (R08575, EC 2.2.1.2). Catalysed by transaldolase: G9465_11070.
(10) From the product of step 8: Sedoheptulose 1,7-bisphosphate <=> Sedoheptulose 7-phosphate. Reaction R01845. No gene is listed for this step.
(11) Sedoheptulose 7-phosphate + D-Glyceraldehyde 3-phosphate <=> D-Ribose 5-phosphate + D-Xylulose 5-phosphate. Reaction R01641. No gene is listed for this step.
(12) D-Ribose 5-phosphate <=> D-Ribulose 5-phosphate (R01056, EC 5.3.1.6). Catalysed by ribose 5-phosphate isomerase A: rpiA (G9465_04050).
(13) From the product of step 11: D-Xylulose 5-phosphate <=> D-Ribulose 5-phosphate. Reaction R01529. No gene is listed for this step.
(14) D-Ribulose 5-phosphate <=> D-Ribulose 1,5-bisphosphate. Reaction R01523. No gene is listed for this step.

[Reaction sequence 46 (genes listed for only part of it)]
(1) L-Aspartate <=> 4-Phospho-L-aspartate. Reaction R00480 (G9465_02430), as in step 1 of reaction sequence 11.
(2) 4-Phospho-L-aspartate <=> L-Aspartate 4-semialdehyde. Reaction R02291 (asd), as in step 2 of reaction sequence 11.
(3) L-Aspartate 4-semialdehyde <=> L-Homoserine. Reaction R01773 (G9465_05380, G9465_23935), as in step 3 of reaction sequence 11. Alternatively: Reaction R01775 (G9465_05380, G9465_23935), as in step 3 of reaction sequence 11.
(4) L-Homoserine <=> O-Succinyl-L-homoserine. Succinyl-CoA + L-Homoserine <=> CoA + O-Succinyl-L-homoserine (R01777, EC 2.3.1.46). Catalysed by homoserine O-acetyltransferase/O-succinyltransferase: metX (G9465_01330).
(5) O-Succinyl-L-homoserine <=> L-Cystathionine. Reaction R03260. No gene is listed for this step.
(6) From the product of step 3: L-Homoserine <=> O-Phospho-L-homoserine. Reaction R01771 (G9465_16640), as in step 4 of reaction sequence 11.
(7) O-Phospho-L-homoserine <=> L-Cystathionine. Reaction R13363. No gene is listed for this step.
(8) L-Cystathionine <=> L-Homocysteine. Reaction R01286. No gene is listed for this step.
(9) L-Homocysteine <=> L-Methionine. 5-Methyltetrahydropteroyltri-L-glutamate + L-Homocysteine <=> Tetrahydropteroyltri-L-glutamate + L-Methionine (R04405, EC 2.1.1.14). Catalysed by 5-methyltetrahydropteroyltriglutamate--homocysteine methyltransferase: G9465_09550, G9465_09555, G9465_20645, G9465_20650.

[Reaction sequence 47 (genes listed for only part of it)]
(1) L-Glutamyl-tRNA(Glu) <=> (S)-4-Amino-5-oxopentanoate. L-Glutamyl-tRNA(Glu) + NADPH + H+ <=> (S)-4-Amino-5-oxopentanoate + tRNA(Glu) + NADP+ (R04109, EC 1.2.1.70). Catalysed by glutamyl-tRNA reductase: G9465_16170.
(2) (S)-4-Amino-5-oxopentanoate <=> 5-Aminolevulinate. 5-Aminolevulinate <=> (S)-4-Amino-5-oxopentanoate (R02272, EC 5.4.3.8). Catalysed by glutamate-1-semialdehyde 2,1-aminomutase: G9465_02275.
(3) 5-Aminolevulinate <=> Porphobilinogen. 2 5-Aminolevulinate <=> Porphobilinogen + 2 H2O (R00036, EC 4.2.1.24). Catalysed by porphobilinogen synthase: hemB (G9465_02210).
(4) Porphobilinogen <=> Hydroxymethylbilane. 4 Porphobilinogen + H2O <=> Hydroxymethylbilane + 4 Ammonia (R00084, EC 2.5.1.61). Catalysed by hydroxymethylbilane synthase: hemC (G9465_01080).
(5) Hydroxymethylbilane <=> Uroporphyrinogen III. Hydroxymethylbilane <=> Uroporphyrinogen III + H2O (R03165, EC 4.2.1.75). Catalysed by uroporphyrinogen-III synthase: G9465_01070.
(6) Uroporphyrinogen III <=> Precorrin 2. Reaction R03194 (cobA), as in step 1 of reaction sequence 41.
(7) Precorrin 2 <=> Sirohydrochlorin. Reaction R03947 (G9465_16165), as in step 2 of reaction sequence 41.
(8) Sirohydrochlorin <=> Siroheme. Reaction R02864. No gene is listed for this step.

[Reaction sequence 48 (genes listed for only part of it)]
(1) Uroporphyrinogen III <=> Precorrin 2. Reaction R03194 (cobA), as in step 1 of reaction sequence 41.
(2) Precorrin 2 <=> Precorrin 3A. S-Adenosyl-L-methionine + Precorrin 2 <=> S-Adenosyl-L-homocysteine + Precorrin 3A + H+ (R03948, EC 2.1.1.130). Catalysed by precorrin-2/cobalt-factor-2 C20-methyltransferase: G9465_01520.
(3) Precorrin 3A <=> Precorrin 3B. Reaction R05217. No gene is listed for this step.
(4) Precorrin 3B <=> Precorrin 4. S-Adenosyl-L-methionine + Precorrin 3B <=> S-Adenosyl-L-homocysteine + Precorrin 4 (R05180, EC 2.1.1.131). Catalysed by precorrin-3B C17-methyltransferase / cobalt-factor III methyltransferase: cobJ, G9465_01505.
(5) Precorrin 4 <=> Precorrin 5. S-Adenosyl-L-methionine + Precorrin 4 <=> S-Adenosyl-L-homocysteine + Precorrin 5 (R05181, EC 2.1.1.133). Catalysed by precorrin-4/cobalt-precorrin-4 C11-methyltransferase: G9465_01515.
(6) Precorrin 5 <=> Precorrin 6X. Reaction R05219. No gene is listed for this step.
(7) Precorrin 6X <=> Precorrin 6Y. Reaction R05150. No gene is listed for this step.
(8) Precorrin 6Y <=> Precorrin 8X. Reaction R05149. No gene is listed for this step.
(9) Precorrin 8X <=> Hydrogenobyrinate (R05177, EC 5.4.99.61). Catalysed by precorrin-8X/cobalt-precorrin-8 methylmutase: G9465_01445.
(10) Hydrogenobyrinate <=> Hydrogenobyrinate a,c diamide. Hydrogenobyrinate + 2 L-Glutamine + 2 ATP + 2 H2O <=> Hydrogenobyrinate a,c diamide + 2 Orthophosphate + 2 L-Glutamate + 2 ADP (R05224, EC 6.3.5.9). Catalysed by cobyrinic acid a,c-diamide synthase: G9465_09965.
(11) Hydrogenobyrinate a,c diamide <=> Cob(II)yrinate a,c diamide. Hydrogenobyrinate a,c diamide + Cobalt ion + ATP + H2O <=> Cob(II)yrinate a,c diamide + Orthophosphate + ADP + H+ (R05227, EC 6.6.1.2). Catalysed by cobaltochelatase CobN: cobN (G9465_01450).

[Reaction sequence 49 (genes listed for only part of it)]
(1) GTP <=> Formamidopyrimidine nucleoside triphosphate. Reaction R00428 (folE), as in step 1 of reaction sequence 38.
(2) Formamidopyrimidine nucleoside triphosphate <=> 2,5-Diaminopyrimidine nucleoside triphosphate. Reaction R05046 (folE), as in step 2 of reaction sequence 38.
(3) 2,5-Diaminopyrimidine nucleoside triphosphate <=> 2,5-Diamino-6-(5'-triphosphoryl-3',4'-trihydroxy-2'-oxopentyl)-amino-4-oxopyrimidine. Reaction R05048 (folE), as in step 3 of reaction sequence 38.
(4) 2,5-Diamino-6-(5'-triphosphoryl-3',4'-trihydroxy-2'-oxopentyl)-amino-4-oxopyrimidine <=> 7,8-Dihydroneopterin 3'-triphosphate. Reaction R04639 (folE), as in step 4 of reaction sequence 38.
(5) 7,8-Dihydroneopterin 3'-triphosphate <=> 6-Carboxy-5,6,7,8-tetrahydropterin. 7,8-Dihydroneopterin 3'-triphosphate + H2O <=> 6-Carboxy-5,6,7,8-tetrahydropterin + Acetaldehyde + Triphosphate (R09959, EC 4.1.2.50). Catalysed by 6-pyruvoyltetrahydropterin/6-carboxytetrahydropterin synthase: G9465_04475.
(6) 6-Carboxy-5,6,7,8-tetrahydropterin <=> 7-Carboxy-7-carbaguanine. 6-Carboxy-5,6,7,8-tetrahydropterin <=> 7-Carboxy-7-carbaguanine + Ammonia (R10002, EC 4.3.99.3). Catalysed by 7-carboxy-7-deazaguanine synthase: G9465_04470.
(7) 7-Carboxy-7-carbaguanine <=> 7-Cyano-7-carbaguanine. 2 ATP + Ammonia + 7-Carboxy-7-carbaguanine <=> 2 AMP + 2 Diphosphate + 7-Cyano-7-carbaguanine (R09978, EC 6.3.4.20). Catalysed by 7-cyano-7-deazaguanine synthase: queC (G9465_04465).
(8) 7-Cyano-7-carbaguanine <=> 7-Aminomethyl-7-carbaguanine. Reaction R07605. No gene is listed for this step.

[Reaction sequence 50 (genes listed for only part of it)]
(1) Glycine <=> L-Serine. Reaction R00945 (G9465_12845, G9465_20220, G9465_21780, G9465_23445), as in step 1 of reaction sequence 23.
(2) L-Serine <=> Hydroxypyruvate. L-Serine + Glyoxylate <=> Hydroxypyruvate + Glycine (R00588, EC 2.6.1.45). Catalysed by alanine-glyoxylate transaminase / serine-glyoxylate transaminase / serine-pyruvate transaminase: G9465_06550.
(3) Hydroxypyruvate <=> D-Glycerate. Reaction R01388. No gene is listed for this step.
(4) D-Glycerate <=> 2-Phospho-D-glycerate. D-Glycerate + ATP <=> 2-Phospho-D-glycerate + ADP (R08572, EC 2.7.1.165). Catalysed by glycerate 2-kinase: G9465_21175.
(5) 2-Phospho-D-glycerate <=> Phosphoenolpyruvate. Reaction R00658 (eno), as in step 2 of reaction sequence 5.
(6) Phosphoenolpyruvate <=> Oxaloacetate. Reaction R00345 (ppc), as in step 3 of reaction sequence 40.
(7) Oxaloacetate <=> (S)-Malate. Reaction R00342 (G9465_02650), as in step 10 of reaction sequence 1.
(8) (S)-Malate <=> L-Malyl-CoA. Reaction R01256. No gene is listed for this step.
(9) L-Malyl-CoA <=> Glyoxylate. Reaction R00473. No gene is listed for this step.
(10) Glyoxylate <=> Glycine. Reaction R00588 (G9465_06550), as in step 2 of reaction sequence 50.

[Reaction sequence 51 (genes listed for only part of it)]
(1) Chorismate <=> Isochorismate (R01717, EC 5.4.4.2). Catalysed by menaquinone-specific isochorismate synthase: G9465_11800.
(2) Isochorismate <=> 2-Succinyl-5-enolpyruvyl-6-hydroxy-3-cyclohexene-1-carboxylate. Isochorismate + 2-Oxoglutarate <=> 2-Succinyl-5-enolpyruvyl-6-hydroxy-3-cyclohexene-1-carboxylate + CO2 (R08165, EC 2.2.1.9). Catalysed by 2-succinyl-5-enolpyruvyl-6-hydroxy-3-cyclohexene-1-carboxylate synthase: menD (G9465_11805).
(3) 2-Succinyl-5-enolpyruvyl-6-hydroxy-3-cyclohexene-1-carboxylate <=> (1R,6R)-6-Hydroxy-2-succinylcyclohexa-2,4-diene-1-carboxylate. Reaction R08166. No gene is listed for this step.
(4) (1R,6R)-6-Hydroxy-2-succinylcyclohexa-2,4-diene-1-carboxylate <=> 2-Succinylbenzoate. 2-Succinylbenzoate + H2O <=> (1R,6R)-6-Hydroxy-2-succinylcyclohexa-2,4-diene-1-carboxylate (R04031, EC 4.2.1.113). Catalysed by o-succinylbenzoate synthase: G9465_11850.
(5) 2-Succinylbenzoate <=> 2-Succinylbenzoyl-CoA. ATP + 2-Succinylbenzoate + CoA <=> AMP + Diphosphate + 2-Succinylbenzoyl-CoA (R04030, EC 6.2.1.26). Catalysed by o-succinylbenzoate---CoA ligase: G9465_11855.
(6) 2-Succinylbenzoyl-CoA <=> 1,4-Dihydroxy-2-naphthoyl-CoA. 2-Succinylbenzoyl-CoA <=> 1,4-Dihydroxy-2-naphthoyl-CoA + H2O (R07263, EC 4.1.3.36). Catalysed by naphthoate synthase: G9465_11825.
(7) 1,4-Dihydroxy-2-naphthoyl-CoA <=> 1,4-Dihydroxy-2-naphthoate. Reaction R07262. No gene is listed for this step.
(8) 1,4-Dihydroxy-2-naphthoate + all-trans-Polyprenyl diphosphate <=> Demethylmenaquinol. all-trans-Polyprenyl diphosphate + 1,4-Dihydroxy-2-naphthoate <=> Demethylmenaquinol + Diphosphate + CO2 (R10757, EC 2.5.1.74). Catalysed by 1,4-dihydroxy-2-naphthoate polyprenyltransferase: G9465_11845.
(9) Demethylmenaquinol <=> Menaquinol. Reaction R09736. No gene is listed for this step.

[Reaction sequence 52 (genes listed for only part of it)]
(1) Cob(II)yrinate a,c diamide <=> Adenosyl cobyrinate a,c diamide. 2 ATP + 2 Cob(II)yrinate a,c diamide + [Reduced NADPH---hemoprotein reductase] <=> 2 Triphosphate + 2 Adenosyl cobyrinate a,c diamide + [Oxidized NADPH---hemoprotein reductase] (R12184, EC 2.5.1.17). Catalysed by cob(I)alamin adenosyltransferase: G9465_15205; cob(I)alamin adenosyltransferase: G9465_06605.
(2) Adenosyl cobyrinate a,c diamide <=> Adenosyl cobyrinate hexaamide. Adenosyl cobyrinate a,c diamide + 4 L-Glutamine + 4 ATP + 4 H2O <=> Adenosyl cobyrinate hexaamide + 4 L-Glutamate + 4 Orthophosphate + 4 ADP (R05225, EC 6.3.5.10). Catalysed by adenosylcobyric acid synthase: G9465_06615.
(3) Adenosyl cobyrinate hexaamide <=> Adenosyl cobinamide. ATP + Adenosyl cobyrinate hexaamide + (R)-1-Aminopropan-2-ol <=> ADP + Orthophosphate + Adenosyl cobinamide (R07302, EC 6.3.1.10). Catalysed by adenosylcobinamide-phosphate synthase: cobD (G9465_06580).
(4) Adenosyl cobinamide <=> Adenosyl cobinamide phosphate. Reaction R05221 or R06558. No gene is listed for this step.
  Alternative to steps 3-4: Adenosyl cobyrinate hexaamide <=> Adenosyl cobinamide phosphate. Adenosyl cobyrinate hexaamide + D-1-Aminopropan-2-ol O-phosphate + ATP <=> Adenosyl cobinamide phosphate + ADP + Orthophosphate (R06529, EC 6.3.1.10). Catalysed by adenosylcobinamide-phosphate synthase: cobD.
(5) Adenosyl cobinamide phosphate <=> Adenosine-GDP-cobinamide. Adenosyl cobinamide phosphate + GTP <=> Adenosine-GDP-cobinamide + Diphosphate (R05222, EC 2.7.7.62). Catalysed by adenosylcobinamide-phosphate guanylyltransferase: G9465_06590.
(6) New starting compound: Dimethylbenzimidazole <=> N1-(5-Phospho-alpha-D-ribosyl)-5,6-dimethylbenzimidazole. Reaction R04148. No gene is listed for this step.
(7) N1-(5-Phospho-alpha-D-ribosyl)-5,6-dimethylbenzimidazole <=> alpha-Ribazole. Reaction R04594. No gene is listed for this step.
(8) Adenosine-GDP-cobinamide + alpha-Ribazole <=> Cobamide coenzyme. Cobamide coenzyme + GMP <=> Adenosine-GDP-cobinamide + alpha-Ribazole (R05223, EC 2.7.8.26). Catalysed by adenosylcobinamide-GDP ribazoletransferase: cobS (G9465_06585).

[Reaction sequence 53]
(1) L-Aspartate <=> Iminoaspartate. L-Aspartate + Oxygen <=> Iminoaspartate + Hydrogen peroxide (R00481, EC 1.4.3.16). Catalysed by L-aspartate oxidase: G9465_17070.
(2) Iminoaspartate <=> Quinolinate. Quinolinate + 2 H2O + Orthophosphate <=> Iminoaspartate + Glycerone phosphate (R04292, EC 2.5.1.72). Catalysed by quinolinate synthase: nadA (G9465_17065).
(3) Quinolinate <=> Nicotinate D-ribonucleotide. Nicotinate D-ribonucleotide + Diphosphate + CO2 <=> Quinolinate + 5-Phospho-alpha-D-ribose 1-diphosphate (R03348, EC 2.4.2.19). Catalysed by nicotinate-nucleotide pyrophosphorylase (carboxylating): nadC (G9465_17075).
(4) Nicotinate D-ribonucleotide <=> Deamino-NAD+. ATP + Nicotinate D-ribonucleotide <=> Diphosphate + Deamino-NAD+ (R03005, EC 2.7.7.1). Catalysed by nicotinamide-nucleotide adenylyltransferase: G9465_07435.
(5) Deamino-NAD+ <=> NAD+. ATP + Deamino-NAD+ + Ammonia <=> AMP + Diphosphate + NAD+ (R00189, EC 6.3.1.5). Catalysed by NAD+ synthase: G9465_01870, G9465_17535.

[Reaction sequence 54]
(1) Nitrate <=> Nitrite. Reaction R00798 (G9465_09800, G9465_13805, G9465_09805, G9465_13800, G9465_02270), as in step 1 of reaction sequence 37.
(2) Nitrite <=> Nitric oxide. Nitric oxide + H2O + Ferricytochrome c <=> Nitrite + Ferrocytochrome c + H+ (R00783, EC 1.7.2.1). Catalysed by nitrite reductase (NO-forming): nirK (G9465_02170). Alternatively: Nitric oxide + H2O + Oxidized azurin <=> Nitrite + Reduced azurin + H+ (R00785, EC 1.7.2.1). Catalysed by nitrite reductase (NO-forming): nirK.
(3) Nitric oxide <=> Nitrous oxide. 2 Nitric oxide + 2 Ferrocytochrome c + 2 H+ <=> Nitrous oxide + 2 Ferricytochrome c + H2O (R00294, EC 1.7.2.5). Catalysed by nitric oxide reductase subunit B: G9465_14265.
(4) Nitrous oxide <=> Nitrogen. Nitrogen + 2 Ferricytochrome c + H2O <=> Nitrous oxide + 2 Ferrocytochrome c + 2 H+ (R02804, EC 1.7.2.4). Catalysed by nitrous-oxide reductase: G9465_07310.

[Reaction sequence 55 (genes listed for only part of it)]
(1) GTP <=> 2,5-Diamino-6-(5-phospho-D-ribosylamino)pyrimidin-4(3H)-one. Reaction R00425. No gene is listed for this step.
(2) 2,5-Diamino-6-(5-phospho-D-ribosylamino)pyrimidin-4(3H)-one => 2,5-Diamino-6-(5-phospho-D-ribitylamino)pyrimidin-4(3H)-one. 2,5-Diamino-6-(5-phospho-D-ribosylamino)pyrimidin-4(3H)-one + NADH + H+ <=> 2,5-Diamino-6-(5-phospho-D-ribitylamino)pyrimidin-4(3H)-one + NAD+ (R09375, EC 1.1.1.302). Catalysed by 2,5-diamino-6-(ribosylamino)-4(3H)-pyrimidinone 5'-phosphate reductase: G9465_13710. Alternatively: 2,5-Diamino-6-(5-phospho-D-ribosylamino)pyrimidin-4(3H)-one + NADPH + H+ <=> 2,5-Diamino-6-(5-phospho-D-ribitylamino)pyrimidin-4(3H)-one + NADP+ (R09376, EC 1.1.1.302). Catalysed by 2,5-diamino-6-(ribosylamino)-4(3H)-pyrimidinone 5'-phosphate reductase: G9465_13710.
(3) 2,5-Diamino-6-(5-phospho-D-ribitylamino)pyrimidin-4(3H)-one <=> 5-Amino-6-(5'-phospho-D-ribitylamino)uracil. Reaction R09377. No gene is listed for this step.
(4) 5-Amino-6-(5'-phospho-D-ribitylamino)uracil <=> 5-Amino-6-(1-D-ribitylamino)uracil. Reaction R07280. No gene is listed for this step.
(5) New starting compound: D-Ribulose 5-phosphate <=> L-3,4-Dihydroxybutan-2-one 4-phosphate. D-Ribulose 5-phosphate <=> L-3,4-Dihydroxybutan-2-one 4-phosphate + Formate (R07281, EC 4.1.99.12). Catalysed by 3,4-dihydroxy 2-butanone 4-phosphate synthase: ribB (G9465_01110).
(6) 5-Amino-6-(1-D-ribitylamino)uracil + L-3,4-Dihydroxybutan-2-one 4-phosphate <=> 6,7-Dimethyl-8-(D-ribityl)lumazine. 5-Amino-6-(1-D-ribitylamino)uracil + L-3,4-Dihydroxybutan-2-one 4-phosphate <=> 6,7-Dimethyl-8-(D-ribityl)lumazine + 2 H2O + Orthophosphate (R04457, EC 2.5.1.78). Catalysed by 6,7-dimethyl-8-ribityllumazine synthase: G9465_14985.
(7) 6,7-Dimethyl-8-(D-ribityl)lumazine <=> Riboflavin. 2 6,7-Dimethyl-8-(D-ribityl)lumazine <=> Riboflavin + 5-Amino-6-(1-D-ribitylamino)uracil (R00066, EC 2.5.1.9). Catalysed by riboflavin synthase: G9465_05170, G9465_06340.
(8) Riboflavin <=> FMN. Reaction R00549. No gene is listed for this step.
(9) FMN <=> FAD. ATP + FMN <=> Diphosphate + FAD (R00161, EC 2.7.7.2). Catalysed by FAD synthetase: G9465_15005.

[Reaction sequence 56 (genes listed for only part of it)]
(1) Oxaloacetate + Propanoyl-CoA <=> 2-Methylcitrate. 2-Methylcitrate + CoA <=> Propanoyl-CoA + Oxaloacetate + H2O (R00931, EC 2.3.3.5). Catalysed by 2-methylcitrate synthase: G9465_03510.
(2) 2-Methylcitrate <=> 2-Methyl-trans-aconitate. Reaction R11263. No gene is listed for this step.
(3) 2-Methyl-trans-aconitate <=> (Z)-But-2-ene-1,2,3-tricarboxylate. Reaction R11264. No gene is listed for this step.
(4) (Z)-But-2-ene-1,2,3-tricarboxylate <=> (2S,3R)-3-Hydroxybutane-1,2,3-tricarboxylate. (2S,3R)-3-Hydroxybutane-1,2,3-tricarboxylate <=> (Z)-But-2-ene-1,2,3-tricarboxylate + H2O (R04425, EC 4.2.1.99). Catalysed by aconitate hydratase A / 2-methylisocitrate dehydratase: G9465_04440.
(5) (2S,3R)-3-Hydroxybutane-1,2,3-tricarboxylate <=> Succinate. Reaction R00409. No gene is listed for this step.
(6) Succinate <=> Fumarate. Reaction R02164 (G9465_11620, G9465_11625, sdhC, G9465_11630), as in step 8 of reaction sequence 1.
(7) Fumarate <=> (S)-Malate. Reaction R01082 (G9465_09445), as in step 9 of reaction sequence 1.
(8) (S)-Malate <=> Oxaloacetate. Reaction R00342 (G9465_02650), as in step 10 of reaction sequence 1.

[Reaction sequence 57 (genes listed for only part of it)]
(1) L-2-Aminoadipate <=> LysW-gamma-L-alpha-aminoadipate. Reaction R09775. No gene is listed for this step.
(2) LysW-gamma-L-alpha-aminoadipate <=> LysW-gamma-L-alpha-aminoadipyl 6-phosphate. LysW-gamma-L-alpha-aminoadipate + ATP <=> LysW-gamma-L-alpha-aminoadipyl 6-phosphate + ADP (R09776, EC 2.7.2.17). Catalysed by [amino group carrier protein]-L-2-aminoadipate/L-glutamate 6-kinase: G9465_02495.
(3) LysW-gamma-L-alpha-aminoadipyl 6-phosphate <=> LysW-gamma-L-alpha-aminoadipate 6-semialdehyde. LysW-gamma-L-alpha-aminoadipyl 6-phosphate + NADPH + H+ <=> LysW-gamma-L-alpha-aminoadipate 6-semialdehyde + NADP+ + Orthophosphate (R09777, EC 1.2.1.103). Catalysed by [amino group carrier protein]-6-phospho-L-2-aminoadipate/5-phospho-L-glutamate reductase: G9465_02500.
(4) LysW-gamma-L-alpha-aminoadipate 6-semialdehyde <=> LysW-gamma-L-lysine. LysW-gamma-L-alpha-aminoadipate 6-semialdehyde + L-Glutamate <=> LysW-gamma-L-lysine + 2-Oxoglutarate (R09778, EC 2.6.1.118). Catalysed by [amino-group carrier protein]-gamma-(L-lysyl/L-ornithyl)-L-glutamate aminotransferase: G9465_02490.
(5) LysW-gamma-L-lysine <=> L-Lysine. LysW-gamma-L-lysine + H2O <=> L-Lysine + alpha-Aminoadipate carrier protein LysW (R09779, EC 3.5.1.130). Catalysed by [amino group carrier protein]-lysine/ornithine hydrolase: G9465_02485.

[Reaction sequence 58 (genes listed for only part of it)]
(1) IMP <=> Xanthosine 5'-phosphate. IMP + NAD+ + H2O <=> Xanthosine 5'-phosphate + NADH + H+ (R01130, EC 1.1.1.205). Catalysed by IMP dehydrogenase: guaB (G9465_12470).
(2) Xanthosine 5'-phosphate <=> GMP. ATP + Xanthosine 5'-phosphate + Ammonia <=> AMP + Diphosphate + GMP (R01230, EC 6.3.5.2). Catalysed by GMP synthase (glutamine-hydrolysing): G9465_03955, G9465_06850, guaA (G9465_17240). Alternatively: ATP + Xanthosine 5'-phosphate + L-Glutamine + H2O <=> AMP + Diphosphate + GMP + L-Glutamate (R01231, EC 6.3.5.2). Catalysed by GMP synthase (glutamine-hydrolysing): G9465_03955, G9465_06850, guaA.
(3) GMP <=> GDP. Reaction R00332. No gene is listed for this step.
(4) GDP <=> GTP. ATP + GDP <=> ADP + GTP (R00330, EC 2.7.4.6). Catalysed by nucleoside-diphosphate kinase: ndk.

[Reaction sequence 59 (genes listed for only part of it)]
(1) D-Glucuronate <=> D-Fructuronate (R01482, EC 5.3.1.12). Catalysed by glucuronate isomerase: uxaC (G9465_22055).
(2) D-Fructuronate <=> D-Mannonate. Reaction R02454. No gene is listed for this step.
(3) D-Mannonate <=> 2-Dehydro-3-deoxy-D-gluconate. D-Mannonate <=> 2-Dehydro-3-deoxy-D-gluconate + H2O (R05606, EC 4.2.1.8). Catalysed by mannonate dehydratase: G9465_11095, G9465_11135, G9465_21055, G9465_22035, G9465_22095.
(4) 2-Dehydro-3-deoxy-D-gluconate <=> 2-Dehydro-3-deoxy-6-phospho-D-gluconate. Reaction R01541 (G9465_05660, G9465_11180), as in step 2 of reaction sequence 13.
(5) 2-Dehydro-3-deoxy-6-phospho-D-gluconate <=> Pyruvate + D-Glyceraldehyde 3-phosphate. Reaction R05605 (eda), as in step 3 of reaction sequence 13.

[Reaction sequence 60 (genes listed for only part of it)]
(1) Acetyl-CoA <=> Malonyl-CoA. ATP + Acetyl-CoA + HCO3- <=> ADP + Orthophosphate + Malonyl-CoA (R00742, EC 6.4.1.2). Catalysed by acetyl-CoA/propionyl-CoA/long-chain acyl-CoA carboxylase, biotin carboxylase, biotin carboxyl carrier protein: G9465_13620; acetyl-CoA/propionyl-CoA carboxylase carboxyl transferase subunit: G9465_11455, G9465_13630; acetyl-CoA/propionyl-CoA carboxylase, PccX subunit: G9465_11460, G9465_13625.
(2) Malonyl-CoA <=> Malonyl-[acyl-carrier protein]. Malonyl-CoA + Acyl-carrier protein <=> CoA + Malonyl-[acyl-carrier protein] (R01626, EC 2.3.1.39). Catalysed by [acyl-carrier-protein] S-malonyltransferase: G9465_05575, G9465_20590, G9465_21710.
(3) From the substrate of step 1: Acetyl-CoA <=> Acetyl-[acyl-carrier protein]. Reaction R01624. No gene is listed for this step.
(4) Acetyl-[acyl-carrier protein] + Malonyl-[acyl-carrier protein] <=> Acetoacetyl-[acp]. Acetyl-[acyl-carrier protein] + Malonyl-[acyl-carrier protein] <=> Acetoacetyl-[acp] + CO2 + Acyl-carrier protein (R04355, EC 2.3.1.179). Catalysed by 3-oxoacyl-[acyl-carrier-protein] synthase II: G9465_05585, G9465_20600.
  Alternative to steps 3-4: Acetyl-CoA + Malonyl-[acyl-carrier protein] <=> Acetoacetyl-[acp]. Acetyl-CoA + Malonyl-[acyl-carrier protein] <=> Acetoacetyl-[acp] + CoA + CO2 (R10707, EC 2.3.1.180). Catalysed by 3-oxoacyl-[acyl-carrier-protein] synthase III: G9465_11270.

[Reaction sequence 61]
(1) Chorismate <=> Prephenate (R01715, EC 5.4.99.5). Catalysed by chorismate mutase: G9465_11990, G9465_20690.
(2) Prephenate <=> Phenylpyruvate. Prephenate <=> Phenylpyruvate + H2O + CO2 (R01373, EC 4.2.1.51). Catalysed by prephenate dehydratase: pheA (G9465_01805).
(3) Phenylpyruvate <=> L-Phenylalanine. L-Phenylalanine + 2-Oxoglutarate <=> Phenylpyruvate + L-Glutamate (R00694, EC 2.6.1.1, 2.6.1.9). Catalysed by aspartate aminotransferase: G9465_08590, G9465_09090, G9465_14990; histidinol-phosphate aminotransferase: G9465_12090.

[Reaction sequence 62]
(1) Chorismate <=> Prephenate. Reaction R01715 (G9465_11990, G9465_20690), as in step 1 of reaction sequence 61.
(2) Prephenate <=> 3-(4-Hydroxyphenyl)pyruvate. Prephenate + NAD+ <=> 3-(4-Hydroxyphenyl)pyruvate + CO2 + NADH + H+ (R01728, EC 1.3.1.12). Catalysed by prephenate dehydrogenase: G9465_12065.
(3) 3-(4-Hydroxyphenyl)pyruvate <=> L-Tyrosine. L-Tyrosine + 2-Oxoglutarate <=> 3-(4-Hydroxyphenyl)pyruvate + L-Glutamate (R00734, EC 2.6.1.1, 2.6.1.9). Catalysed by aspartate aminotransferase: G9465_08590, G9465_09090, G9465_14990; histidinol-phosphate aminotransferase: G9465_12090.

[Reaction sequence 63 (genes listed for only part of it)]
(1) L-Glutamate <=> 4-Aminobutanoate. Reaction R00261. No gene is listed for this step.
(2) 4-Aminobutanoate <=> Succinate semialdehyde. 4-Aminobutanoate + 2-Oxoglutarate <=> Succinate semialdehyde + L-Glutamate (R01648, EC 2.6.1.19). Catalysed by 4-aminobutyrate aminotransferase: G9465_11555; 4-aminobutyrate aminotransferase / (S)-3-amino-2-methylpropionate transaminase / 5-aminovalerate transaminase: G9465_21110.
(3) Succinate semialdehyde <=> Succinate. Succinate semialdehyde + NAD+ + H2O <=> Succinate + NADH + H+ (R00713, EC 1.2.1.16). Catalysed by succinate-semialdehyde dehydrogenase / glutarate-semialdehyde dehydrogenase: G9465_16280, G9465_19370, G9465_21130. Alternatively: Succinate semialdehyde + NADP+ + H2O <=> Succinate + NADPH + H+ (R00714, EC 1.2.1.16, 1.2.1.79). Catalysed by succinate-semialdehyde dehydrogenase / glutarate-semialdehyde dehydrogenase: G9465_16280, G9465_19370, G9465_21130.

[Reaction sequence 64 (genes listed for only part of it)]
(1) L-Methionine <=> S-Adenosyl-L-methionine. Orthophosphate + Diphosphate + S-Adenosyl-L-methionine <=> ATP + L-Methionine + H2O (R00177, EC 2.5.1.6). Catalysed by S-adenosylmethionine synthetase: G9465_09870.
(2) S-Adenosyl-L-methionine <=> S-Adenosyl-L-homocysteine. S-Adenosyl-L-methionine + DNA cytosine <=> S-Adenosyl-L-homocysteine + 5-Methylcytosine in DNA (R04858, EC 2.1.1.37). Catalysed by DNA (cytosine-5)-methyltransferase 1: G9465_24810.
(3) S-Adenosyl-L-homocysteine <=> L-Homocysteine. S-Adenosyl-L-homocysteine + H2O <=> Adenosine + L-Homocysteine (R00192, EC 3.13.2.1). Catalysed by adenosylhomocysteinase: G9465_02120.
(4) L-Serine + L-Homocysteine <=> L-Cystathionine. Reaction R01290. No gene is listed for this step.

[Reaction sequence 65 (genes listed for only part of it)]
(1) Betaine <=> N,N-Dimethylglycine. Reaction R13016. No gene is listed for this step.
(2) N,N-Dimethylglycine <=> Sarcosine. N,N-Dimethylglycine + Tetrahydrofolate + Oxygen <=> Sarcosine + 5,10-Methylenetetrahydrofolate + Hydrogen peroxide (R01564, EC 1.5.3.10). Catalysed by dimethylglycine oxidase: G9465_20185.
(3) Sarcosine <=> Glycine. Reaction R00610 or R12967 or R13029. No gene is listed for this step.
(4) Glycine <=> L-Serine. Reaction R00945 (G9465_12845, G9465_20220, G9465_21780, G9465_23445), as in step 1 of reaction sequence 23.
(5) L-Serine <=> Pyruvate. L-Serine <=> Pyruvate + Ammonia (R00220, EC 4.3.1.19). Catalysed by threonine dehydratase: G9465_03520, G9465_09860, G9465_20180, G9465_21745, G9465_23450.

[Reaction sequence 66 (genes listed for only part of it)]
(1) L-Ornithine <=> L-Glutamate 5-semialdehyde. Reaction R00667. No gene is listed for this step.
(2) L-Glutamate 5-semialdehyde <=> (S)-1-Pyrroline-5-carboxylate. L-Glutamate 5-semialdehyde <=> (S)-1-Pyrroline-5-carboxylate + H2O (R03314). Non-enzymatic.
(3) (S)-1-Pyrroline-5-carboxylate <=> L-Proline. L-Proline + NAD+ <=> (S)-1-Pyrroline-5-carboxylate + NADH + H+ (R01248, EC 1.5.1.2). Catalysed by pyrroline-5-carboxylate reductase: proC. Alternatively: Reaction R01251 (proC), as in step 4 of reaction sequence 32.
(4) L-Proline <=> (S)-1-Pyrroline-5-carboxylate. L-Proline + Quinone <=> (S)-1-Pyrroline-5-carboxylate + Hydroquinone (R01253, EC 1.5.5.2). Catalysed by proline dehydrogenase: G9465_01090, G9465_14110.

This pathway is Metabolic pathways - Haloarcula sp. JP-L23.
KEGG pathway halj01100
